A KEGG organism pathway
Organism: Salmonella enterica subsp. enterica serovar 4,[5],12:i:- 08-1736 (Prokaryotes > Bacteria > Enterobacteria > Salmonella)
Genes are placed on KEGG's reference pathway by orthology. The organism may not use every step.

Reactions
5-Oxoproline => L-Glutamate. ATP + 5-Oxoproline + 2 H2O <=> ADP + Orthophosphate + L-Glutamate (R00251, EC 3.5.2.9). Catalysed by 5-oxoprolinase (ATP-hydrolysing) subunit A: SE451236_09600; 5-oxoprolinase (ATP-hydrolysing) subunit B: SE451236_09590; 5-oxoprolinase (ATP-hydrolysing) subunit C: SE451236_09595.
Glutathione => Cys-Gly + L-Glutamate. Glutathione + H2O <=> Cys-Gly + L-Glutamate (R00494, EC 3.4.19.13). Catalysed by gamma-glutamyltranspeptidase / glutathione hydrolase: ggt (SE451236_03155).
Glutathione + L-Amino acid => (5-L-Glutamyl)-L-amino acid + Cys-Gly. Glutathione + L-Amino acid <=> Cys-Gly + (5-L-Glutamyl)-L-amino acid (R01262, EC 2.3.2.2). Catalysed by gamma-glutamyltranspeptidase / glutathione hydrolase: ggt.
R-S-Glutathione => R-S-Cysteinylglycine + L-Glutamate. R-S-Glutathione + H2O <=> R-S-Cysteinylglycine + L-Glutamate (R03916, EC 2.3.2.2). Catalysed by gamma-glutamyltranspeptidase / glutathione hydrolase: ggt.

Name of this pathway: Glutathione metabolism - Salmonella enterica subsp. enterica serovar 4,[5],12:i:- 08-1736
KEGG pathway seen00480
Class: Metabolism > Metabolism of other amino acids

Modules complete in this genome
Glutathione biosynthesis, glutamate => glutathione (M00118)
